blankName (saracardoso/Metabolic_Models): Glycerophospholipid metabolism
Organism: Homo sapiens
94 reactions and 109 genes.

- ATP + glycerol -> ADP + H+ + sn-glycerol-3-phosphate in the mitochondria. MAR00448 (EC 2.7.1.30), encoded by GK5 or GK2 or GK or GK3. PMID 6316940.
- sn-glycerol-3-phosphate + acyl-CoA pool -> CoA + 1-acylglycerol-3P pool in the mitochondria. MAR00579 (EC 2.3.1.15), encoded by GPAM or GPAT3 or GPAT4 or GPAT2. PMID 12573444, 17170135, 17389595.
- 1-acylglycerol-3P pool + acyl-CoA pool -> CoA + phosphatidate-CL pool in the mitochondria. MAR00580 (EC 2.3.1.51), encoded by ABHD5 or AGPAT4 or MBOAT2 or AGPAT5 or AGPAT3 or AGPAT2 or MBOAT1 or LCLAT1 or AGPAT1. PMID 16620771.
- CTP + H+ + phosphatidate-CL pool -> CDP-diacylglycerol-CL pool + PPi in the mitochondria. MAR00581 (EC 2.7.7.41), encoded by CDS2 or CDS1. PMID 1330695, 9115637.
- CDP-diacylglycerol-CL pool + sn-glycerol-3-phosphate -> CMP + H+ + PGP-CL pool in the mitochondria. MAR00582 (EC 2.7.8.5), encoded by PGS1. PMID 10799718, 12531542, 566612. Closed in the default model.
- H2O + PGP-CL pool -> PG-CL pool + Pi in the mitochondria. MAR00584 (EC 3.1.3.27), no gene assigned. PMID 10799718, 12531542, 566612. Closed in the default model.
- CDP-diacylglycerol-CL pool + PG-CL pool -> CL pool + CMP + H+ in the mitochondria. MAR00586 (EC 2.7.8.-), encoded by CRLS1. PMID 10799718, 12531542, 1550861, 566612, 7833797.
- DHAP + H+ + NADH -> NAD+ + sn-glycerol-3-phosphate in the peroxisome. MAR00481 (EC 1.1.1.8), encoded by GPD1L or GPD1. PMID 17045662, 7772607. Closed in the default model.
- 1-acylglycerol-3P pool + acyl-CoA pool -> CoA + phosphatidate-LD-PC pool in the cytosol. MAR00589 (EC 2.3.1.51), encoded by ABHD5 or AGPAT4 or MBOAT2 or AGPAT5 or AGPAT3 or AGPAT2 or MBOAT1 or LCLAT1 or AGPAT1. PMID 16620771. Closed in the default model.
- H2O + phosphatidate-LD-PC pool -> 1,2-diacylglycerol-LD-PC pool + Pi in the cytosol. MAR00597 (EC 3.1.3.4), encoded by PLPP1 or LPIN2 or PLPPR2 or PLPPR4 or PLPPR3 or LPIN3 or LPIN1 or PLPP2 or PLPP5 or PLPP3 or PLPP4. PMID 8403799, 9370313. Closed in the default model.
- 1,2-diacylglycerol-LD-PC pool + CDP-choline -> CMP + H+ + PC-LD pool in the cytosol. MAR00625 (EC 2.7.8.2), encoded by CHPT1 or CEPT1. PMID 3029085, 6295501.
- PC-LD pool + serine -> choline + PS-LD pool in the cytosol. MAR00623 (EC 2.7.8.29), encoded by PTDSS1. PMID 10718344, 10600531.
- ATP + choline -> ADP + H+ + phosphocholine in the cytosol. MAR00636 (EC 2.7.1.32), encoded by CHKB or CHKA. PMID 11964179, 1618328, 199433, 9370318. Closed in the default model.
- CTP + H+ + phosphocholine -> CDP-choline + PPi in the cytosol. MAR00638 (EC 2.7.7.15), encoded by PCYT1B or PCYT1A. PMID 10480912, 2557076, 8385107, 9593753.
- 1,2-diacylglycerol-bile-PC pool + CDP-choline -> bile-PC pool + CMP + H+ in the cytosol. MAR00468 (EC 2.7.8.2), encoded by CHPT1 or CEPT1. PMID 3029085, 6295501. Closed in the default model.
- H2O + phosphocholine -> choline + Pi in the cytosol. MAR08424 (EC 3.1.3.75), encoded by PHOSPHO1. Closed in the default model.
- acetyl-CoA + choline -> acetylcholine + CoA in the cytosol. MAR00640 (EC 2.3.1.6), encoded by CHAT. Closed in the default model.
- acetylcholine + H2O -> acetate + choline + H+ in the cytosol. MAR00641 (EC 3.1.1.7, 3.1.1.8), encoded by ACHE or BCHE. Closed in the default model.
- H+ + PS-LD pool -> CO2 + PE-LD pool in the cytosol. MAR00627 (EC 4.1.1.65), encoded by PISD.
- PE-LD pool + serine -> ethanolamine + PS-LD pool in the cytosol. MAR00622 (EC 2.7.8.29), encoded by PTDSS2. PMID 15052332. Closed in the default model.
- ethanolamine -> acetaldehyde + H+ + NH3 in the cytosol. MAR00647 (EC 4.3.1.7), no gene assigned. Closed in the default model.
- ATP + ethanolamine -> ADP + ethanolamine-phosphate + H+ in the cytosol. MAR00648 (EC 2.7.1.82), encoded by CHKB or CHKA or ETNK1 or ETNK2. PMID 216713, 9370318. Closed in the default model.
- ethanolamine-phosphate + H2O -> ethanolamine + Pi in the cytosol. MAR00649 (EC 3.1.3.75), encoded by PHOSPHO1. PMID 14983068.
- CTP + ethanolamine-phosphate + H+ -> CDP-ethanolamine + PPi in the cytosol. MAR00651 (EC 2.7.7.14), encoded by PCYT2. PMID 8385107.
- 1,2-diacylglycerol-LD-PE pool + CDP-ethanolamine -> CMP + H+ + PE-LD pool in the cytosol. MAR00614 (EC 2.7.8.1), encoded by CEPT1 or SELENOI. PMID 17132865.
- H2O + PE-LD pool -> ethanolamine + H+ + phosphatidate-LD-PE pool in the cytosol. MAR00642 (EC 3.1.4.4), encoded by PLD1 or PLD3 or PLD2 or PLD4. PMID 1869526. Closed in the default model.
- H2O + phosphatidate-LD-PE pool -> 1,2-diacylglycerol-LD-PE pool + Pi in the cytosol. MAR00598 (EC 3.1.3.4), encoded by PLPP1 or LPIN2 or PLPPR2 or PLPPR4 or PLPPR3 or LPIN3 or LPIN1 or PLPP2 or PLPP5 or PLPP3 or PLPP4. PMID 8403799, 9370313.
- H2O + PE-LD pool -> 1-acyl-PE pool + H+ + fatty acid pool in the cytosol. MAR00643 (EC 3.1.1.4), encoded by PLA2G10 or PLA2G3 or PLA2G4C or PLA2G4A or PLA2G2D or PLA2G12A or PLA2G5 or PLA2G12B or PLA2G2F or PLA2G4D or PLB1 or PLA2G4F or JMJD7-PLA2G4B or PLA2G1B or PLAAT3 or PLA2G6 or PLA2G2C or PLA2G4E or PLA2G2A or PLA2G2E or PLA2G4B. Closed in the default model.
- 1-acyl-PE pool + acyl-CoA pool -> CoA + PE-LD pool in the cytosol. MAR00644 (EC 2.3.1.23), encoded by LPCAT2 or LPCAT3 or LPCAT1 or LPCAT4. Closed in the default model.
- PE-LD pool + SAM -> H+ + PE-NME-LD pool + SAH in the cytosol. MAR00653 (EC 2.1.1.17), encoded by PEMT. Closed in the default model.
- PE-NME-LD pool + SAM -> H+ + PPE-NME2-LD pool + SAH in the cytosol. MAR00654 (EC 2.1.1.17), encoded by PEMT. PMID 12431977. Closed in the default model.
- PPE-NME2-LD pool + SAM -> H+ + PC-LD pool + SAH in the cytosol. MAR00657 (EC 2.1.1.17), encoded by PEMT. PMID 12431977. Closed in the default model.
- H2O + PC-LD pool -> choline + H+ + phosphatidate-LD-PC pool in the cytosol. MAR00629 (EC 3.1.4.4), encoded by PLD1 or PLD3 or PLD2 or PLD4 or PLD6. PMID 10425394, 10818442, 1869526. Closed in the default model.
- H2O + PC-LD pool -> 2-lysolecithin pool + H+ + fatty acid pool in the cytosol. MAR00630 (EC 3.1.1.4), encoded by PLA2G10 or PLA2G3 or PLA2G4C or PLA2G4A or PLA2G2D or PLA2G12A or PLA2G5 or PLA2G12B or PLA2G2F or PLA2G4D or PLB1 or PLA2G4F or JMJD7-PLA2G4B or PLA2G1B or PLAAT3 or PLA2G6 or PLA2G2C or PLA2G4E or PLA2G2A or PLA2G2E or PLA2G4B. PMID 11275266, 14744027, 7356635. Closed in the default model.
- 2-lysolecithin pool + acyl-CoA pool -> CoA + PC-LD pool in the cytosol. MAR00632 (EC 2.3.1.23), encoded by LPCAT2 or LPCAT3 or LPCAT1 or LPCAT4.
- cholesterol + PC-LD pool -> 2-lysolecithin pool + cholesterol-ester pool in the cytosol. MAR00634 (EC 2.3.1.43), encoded by LCAT. PMID 4335615, 4340992, 9829992. Closed in the default model.
- 2-lysolecithin pool + H2O -> H+ + sn-glycerol-3-PC + fatty acid pool in the cytosol. MAR00633 (EC 3.1.1.5), encoded by LYPLA2 or PNPLA6 or PLA2G15 or LGALS13 or CLC or PLA2G4A or LYPLA1 or PNPLA7 or PNPLA8 or PLB1 or ASPG or CLCF1.
- H2O + sn-glycerol-3-PC -> choline + H+ + sn-glycerol-3-phosphate in the cytosol. MAR00635 (EC 3.1.4.2), encoded by GPCPD1. Closed in the default model.
- sn-glycerol-3-phosphate [cytosol] + ubiquinone [mitochondria] -> DHAP [cytosol] + ubiquinol [mitochondria]. MAR00483 (EC 1.1.5.3), encoded by GPD2. PMID 11955283, 2115809, 2923620, 3338458, 340460, 8401296, 8549872, 8579375, 9171333, 9244403, 9559543. Closed in the default model.
- DHAP + H+ + NADPH -> NADP+ + sn-glycerol-3-phosphate in the cytosol. MAR00478 (EC 1.1.1.94), encoded by GPD1. PMID 16460752. Closed in the default model.
- FAD + sn-glycerol-3-phosphate -> DHAP + FADH2 in the cytosol. MAR00482 (EC 1.1.5.3), encoded by GPD2. Closed in the default model.
- DHAP + H+ + NADH -> NAD+ + sn-glycerol-3-phosphate in the cytosol. MAR00479 (EC 1.1.1.8), encoded by GPD1L or GPD1. PMID 17045662, 7772607. Closed in the default model.
- sn-glycerol-3-phosphate + CDP-diacylglycerol-CL pool -> CMP + H+ + PGP-CL pool in the cytosol. Phosphatidyl-CMP: Glycerophosphate Phosphatidyltransferase (EC 2.7.8.11), encoded by PGS1. PMID 10799718.
- H2O + PGP-CL pool -> Pi + PG-CL pool in the cytosol. Phosphatidylglycerol Phosphate Phosphatase (Homo Sapiens) (EC 3.1.3.27), encoded by PTPMT1. PMID 10799718.
- PG-CL pool + CDP-diacylglycerol-CL pool -> CL pool + CMP + H+ in the cytosol. Cardiolipin Synthase (Homo Sapiens) (EC 2.3.1.21), encoded by CRLS1. PMID 10799718.
- H2O + sn-glycerol-3-PC -> glycerol + H+ + phosphocholine in the cytosol. MAR09805 (EC 3.1.4.38), encoded by ENPP6. Closed in the default model.
- ATP + glycerol -> ADP + H+ + sn-glycerol-3-phosphate in the cytosol. MAR00450 (EC 2.7.1.30), encoded by GK5 or GK2 or GK or GK3. PMID 15845384, 6316940. Closed in the default model.
- H2O + sn-glycerol-3-PC -> choline + H+ + Glycerol 2-Phosphate in the cytosol. Glycerophosphocholine Phosphodiesterase (EC 3.1.4.2), encoded by GPCPD1. PMID 182119, 3829393. Closed in the default model.
- alkyl-glycerone-3-phosphate + 2 H+ + NADPH + fatty acid pool -> 2-acyl-1-alkyl-sn-glycero-3-phosphate + H2O + NADP+ in the cytosol. MAR07597, no gene assigned. Closed in the default model.
- 1-acyl-PE pool + H2O -> H+ + sn-glycerol-3-PE + fatty acid pool in the cytosol. MAR00645 (EC 3.1.1.5), encoded by LYPLA2 or PNPLA6 or PLA2G15 or LGALS13 or CLC or PLA2G4A or LYPLA1 or PNPLA7 or PNPLA8 or PLB1 or ASPG or CLCF1. Closed in the default model.
- H2O + sn-glycerol-3-PE -> ethanolamine + H+ + sn-glycerol-3-phosphate in the cytosol. MAR00646 (EC 3.1.4.2), encoded by GPCPD1. Closed in the default model.
- 1,2-diacylglycerol-LD-PS pool + CDP-ethanolamine -> CMP + H+ + PE-PS-LD pool in the cytosol. MAR00615 (EC 2.7.8.1), encoded by CEPT1 or SELENOI. PMID 17132865. Closed in the default model.
- CO2 + PE-PS-LD pool -> H+ + PS-LD pool in the cytosol. MAR00616 (EC 4.1.1.65), encoded by PISD. PMID 15052332, 6859873, 9211308. Closed in the default model.
- H2O + PS-LD pool -> H+ + phosphatidate-LD-PS pool + serine in the cytosol. MAR00660 (EC 3.1.4.4), encoded by PLD1 or PLD3 or PLD2 or PLD4. PMID 11182251. Closed in the default model.
- H2O + phosphatidate-LD-PS pool -> 1,2-diacylglycerol-LD-PS pool + Pi in the cytosol. MAR00599 (EC 3.1.3.4), encoded by PLPP1 or LPIN2 or PLPPR2 or PLPPR4 or PLPPR3 or LPIN3 or LPIN1 or PLPP2 or PLPP5 or PLPP3 or PLPP4. PMID 8403799, 9370313. Closed in the default model.
- ethanolamine-phosphate + SAM -> H+ + N-methylethanolamine-phosphate + SAH in the cytosol. MAR04627 (EC 2.1.1.103), encoded by CYP27A1. PMID 2403362. Closed in the default model.
- N-methylethanolamine-phosphate + SAM -> 2 H+ + phosphodimethylethanolamine + SAH in the cytosol. MAR04838 (EC 2.1.1.103), encoded by CYP27A1. PMID 2403362. Closed in the default model.
- phosphodimethylethanolamine + SAM -> phosphocholine + SAH in the cytosol. MAR04839 (EC 2.1.1.103), encoded by CYP27A1. PMID 2403362. Closed in the default model.
- 1-acylglycerol-3P pool + acyl-CoA pool -> CoA + phosphatidate-LD-PE pool in the cytosol. MAR00590 (EC 2.3.1.51), encoded by ABHD5 or AGPAT4 or MBOAT2 or AGPAT5 or AGPAT3 or AGPAT2 or MBOAT1 or LCLAT1 or AGPAT1. PMID 16620771. Closed in the default model.
- 1-acylglycerol-3P pool + acyl-CoA pool -> CoA + phosphatidate-LD-PS pool in the cytosol. MAR00591 (EC 2.3.1.51), encoded by ABHD5 or AGPAT4 or MBOAT2 or AGPAT5 or AGPAT3 or AGPAT2 or MBOAT1 or LCLAT1 or AGPAT1. PMID 16620771. Closed in the default model.
- 1-acylglycerol-3P pool + acyl-CoA pool -> CoA + phosphatidate-LD-PI pool in the cytosol. MAR00592 (EC 2.3.1.51), encoded by ABHD5 or AGPAT4 or MBOAT2 or AGPAT5 or AGPAT3 or AGPAT2 or MBOAT1 or LCLAT1 or AGPAT1. PMID 16620771.
- H2O + phosphatidate-LD-PI pool -> 1,2-diacylglycerol-LD-PI pool + Pi in the cytosol. MAR00600 (EC 3.1.3.4), encoded by PLPP1 or LPIN2 or PLPPR2 or PLPPR4 or PLPPR3 or LPIN3 or LPIN1 or PLPP2 or PLPP5 or PLPP3 or PLPP4. PMID 8403799, 9370313. Closed in the default model.
- CDP-diacylglycerol-LD-PI pool + PPi <-> CTP + H+ + phosphatidate-LD-PI pool in the cytosol. MAR00607 (EC 2.7.7.41), encoded by CDS2 or CDS1. PMID 1330695, 9370329.
- CTP + H+ + phosphatidate-LD-PI pool -> CDP-diacylglycerol-LD-PI pool + PPi in the cytosol. Phosphatidate Cytidylyltransferase (EC 2.7.7.41), encoded by CDS2 or CDS1.
- CDP-diacylglycerol-LD-PI pool + inositol -> CMP + H+ + PI pool in the cytosol. MAR00610 (EC 2.7.8.11), encoded by CDIPT. PMID 9370331.
- 1-acylglycerol-3P pool + acyl-CoA pool -> CoA + phosphatidate-LD-SM pool in the cytosol. MAR00593 (EC 2.3.1.51), encoded by ABHD5 or AGPAT4 or MBOAT2 or AGPAT5 or AGPAT3 or AGPAT2 or MBOAT1 or LCLAT1 or AGPAT1. PMID 16620771. Closed in the default model.
- H2O + phosphatidate-LD-SM pool -> 1,2-diacylglycerol-LD-SM pool + Pi in the cytosol. MAR00601 (EC 3.1.3.4), encoded by PLPP1 or LPIN2 or PLPPR2 or PLPPR4 or PLPPR3 or LPIN3 or LPIN1 or PLPP2 or PLPP5 or PLPP3 or PLPP4. PMID 8403799, 9370313. Closed in the default model.
- 1-acylglycerol-3P-bile-PC pool + acyl-CoA-bile-PC pool -> CoA + phosphatidate-bile-PC pool in the cytosol. MAR00594 (EC 2.3.1.51), encoded by ABHD5 or AGPAT4 or MBOAT2 or AGPAT5 or AGPAT3 or AGPAT2 or MBOAT1 or LCLAT1 or AGPAT1. PMID 16620771. Closed in the default model.
- H2O + phosphatidate-bile-PC pool -> 1,2-diacylglycerol-bile-PC pool + Pi in the cytosol. MAR00602 (EC 3.1.3.4), encoded by PLPP1 or LPIN2 or PLPPR2 or PLPPR4 or PLPPR3 or LPIN3 or LPIN1 or PLPP2 or PLPP5 or PLPP3 or PLPP4. PMID 15258914, 17463059. Closed in the default model.
- CDP-diacylglycerol-LD-PI pool + inositol -> CMP + H+ + PI pool in the endoplasmic reticulum. MAR00613 (EC 2.7.8.11), encoded by CDIPT. PMID 9370331.
- NADP+ + 1-acylglycerol-3P pool <-> acylglycerone-phosphate + H+ + NADPH in the cytosol. MAR07591 (EC 1.1.1.2), encoded by AKR1A1. PMID 7669785.
- acylglycerone-phosphate + Hydroxy Alkyl Chain -> alkyl-glycerone-3-phosphate + H+ + fatty acid pool in the peroxisome. MAR07594 (EC 2.5.1.26), encoded by AGPS.
- 2-acetyl-1-alkyl-sn-glycero-3-phosphocholine + H2O -> 1-organyl-2-lyso-sn-glycero-3-phosphocholine + acetate + H+ in the extracellular. MAR07612 (EC 3.1.1.47), encoded by PLA2G7. Closed in the default model.
- ATP + glycerone -> ADP + DHAP + H+ in the extracellular. MAR07755 (EC 2.7.1.29), encoded by TKFC. Closed in the default model.
- acetylcholine + CoA -> acetyl-CoA + choline in the nucleus. MAR08362 (EC 2.3.1.6), encoded by CHAT. Closed in the default model.
- acetylcholine + H2O -> acetate + choline + H+ in the extracellular. MAR08421 (EC 3.1.1.7, 3.1.1.8), encoded by ACHE or BCHE. Closed in the default model.
- 2-acetyl-1-alkyl-sn-glycero-3-phosphocholine + H2O -> 1-alkyl-2-lysoglycerol-3-phosphocholine + acetate + H+ in the extracellular. MAR08519 (EC 3.1.1.47), encoded by PLA2G7. Closed in the default model.
- 1-radyl-2-acyl-sn-glycero-3-phosphocholine + H2O -> 1-alkyl-2-lysoglycerol-3-phosphocholine + H+ + fatty acid pool in the cytosol. MAR08522, no gene assigned. Closed in the default model.
- 1-alkyl-2-lysoglycerol-3-phosphocholine + acetyl-CoA -> 2-acetyl-1-alkyl-sn-glycero-3-phosphocholine + CoA in the cytosol. MAR08521, encoded by LPCAT2 or LPCAT1 or LPCAT4. Closed in the default model.
- 2-acetyl-1-alkyl-sn-glycero-3-phosphocholine + H2O -> 1-organyl-2-lyso-sn-glycero-3-phosphocholine + acetate + H+ in the cytosol. MAR07611 (EC 3.1.1.47), encoded by PAFAH1B1 or PAFAH1B3 or PAFAH2 or ASPG or PAFAH1B2. Closed in the default model.
- 1-organyl-2-lyso-sn-glycero-3-phosphocholine + acetyl-CoA -> 2-acetyl-1-alkyl-sn-glycero-3-phosphocholine + CoA in the cytosol. MAR07613 (EC 2.3.1.67), encoded by LPCAT2 or LPCAT1. Closed in the default model.
- 2-acetyl-1-alkyl-sn-glycero-3-phosphocholine + H2O -> 1-alkyl-2-lysoglycerol-3-phosphocholine + acetate + H+ in the cytosol. MAR08518 (EC 3.1.1.47), encoded by PAFAH1B1 or PAFAH1B3 or PAFAH2 or ASPG or PAFAH1B2. Closed in the default model.
- 1-alkyl-2-lysoglycerol-3-phosphocholine + H2O -> choline + H+ + 1-Alkyl-Sn-Glycerol 3-Phosphate in the cytosol. RE3378C (EC 1.14.14.1), no gene assigned. Closed in the default model.
- acetyl-CoA + 1-Alkyl-Sn-Glycerol 3-Phosphate <-> CoA + 1-Alkyl-2-Acetyl-Sn-Glycerol 3-Phosphate in the cytosol. RE3039C, no gene assigned.
- H2O + 1-Alkyl-2-Acetyl-Sn-Glycerol 3-Phosphate <-> 1-alkyl-2-acetyl-sn-glycerol + Pi in the cytosol. Alkylacetylglycerophosphatase (EC 3.1.3.59), no gene assigned. PMID 8786821.
- H2O + PC-LD pool -> choline + H+ + phosphatidate-LD-PC pool in the Golgi apparatus. MAR08523 (EC 3.1.4.4), encoded by PLD1 or PLD3 or PLD2 or PLD4. Closed in the default model.
- CTP + H+ + phosphatidate-LD-PI pool -> PPi + CDP-diacylglycerol-LD-PI pool in the mitochondria. Phosphatidate Cytidylyltransferase (EC 2.7.7.41), encoded by CDS2 or CDS1.
- 1,2-diacylglycerol-LD-TAG pool + ATP -> ADP + H+ + phosphatidate-LD-TAG pool in the nucleus. Diacylglycerol Phosphate Kinase (Homo Sapiens) (EC 2.7.1.107), encoded by DGKZ or DGKI. Closed in the default model.
- PE-LD pool + 3 SAM -> 3 H+ + PC-LD pool + 3 SAH in the endoplasmic reticulum. Phosphatidylethanolamine N-Methyltransferase (EC 2.1.1.17), encoded by PEMT. PMID 9989271. Closed in the default model.
- H2O + PC-LD pool -> choline + H+ + phosphatidate-LD-PC pool in the endoplasmic reticulum. MAR08525 (EC 3.1.4.4), encoded by PLD1 or PLD3 or PLD2 or PLD4. Closed in the default model.
- H+ + PS-LD pool -> CO2 + PE-LD pool in the mitochondria. Phosphatidylserine Decarboxylase (EC 4.1.1.65), encoded by PISD. PMID 15052331, 9370338. Closed in the default model.
- PE-LD pool + 3 SAM -> 3 H+ + 3 SAH + PC-LD pool in the mitochondria. Phosphatidylethanolamine N-Methyltransferase (EC 2.1.1.17), encoded by PEMT. PMID 9989271. Closed in the default model.
- H2O + PC-LD pool -> choline + H+ + phosphatidate-LD-PC pool in the mitochondria. Choline Phosphatase (EC 3.1.4.4), encoded by PLD1. PMID 11481335, 8530346. Closed in the default model.
- alkyl-glycerone-3-phosphate + H+ + NADPH -> NADP+ + 1-Alkyl-Sn-Glycerol 3-Phosphate in the cytosol. Alcohol Dehydrogenase (NADP+) (EC 1.1.1.2), encoded by AKR1A1. PMID 3615425.